MetaCyc:L-lysine biosynthesis VI in an organism or community that the file does not name
Subsystem of Model Exported from COBRA Toolbox (emilpaulitz/PCM), a genome-scale metabolic model of an organism or community that the file does not name. It holds 7 reactions and 26 genes.

1. ATP:L-aspartate 4-phosphotransferase (R00480), EC 2.7.2.4
   Adenosine 5-triphosphate + Aspartate => Adenosine 5-diphosphate + Aspartyl-4-phosphate  (chloroplast)
   Genes: LOC107787859 or LOC107792492 or LOC107813003 or LOC107820047 or lcl_NW_015789010.1_prot_XP_016493718.1_788 or lcl_NW_015789010.1_prot_XP_016493780.1_789 or lcl_NW_015789010.1_prot_XP_016493840.1_790 or lcl_NW_015789010.1_prot_XP_016493907.1_791 or lcl_NW_015789010.1_prot_XP_016493953.1_792 or lcl_NW_015824090.1_prot_XP_016501736.1_15444 or lcl_NW_015824090.1_prot_XP_016501737.1_15443 or lcl_NW_015824090.1_prot_XP_016501738.1_15442 or lcl_NW_015824090.1_prot_XP_016501739.1_15441 or lcl_NW_015912332.1_prot_XP_016462395.1_55632 or lcl_NW_015923524.1_prot_XP_016472119.1_64387

2. L-Aspartate-4-semialdehyde:NADP+ oxidoreductase (phosphorylating) (R02291), EC 1.2.1.11
   NADP+ + Orthophosphate + Aspartate 4-semialdehyde <=> NADPH + H+, proton + Aspartyl-4-phosphate  (chloroplast)
   Genes: LOC107820046

3. LL-2,6-diaminoheptanedioate:2-oxoglutarate aminotransferase (R07613), EC 2.6.1.83
   alpha-Ketoglutarate, 2-Oxoglutarate + Diaminopimelate <=> H2O, water + Glutamate + H+, proton + 2,3,4,5-Tetrahydrodipicolinate  (chloroplast)
   Genes: LOC107763425 or LOC107811239

4. DAP aminotransferase (DAPAT_h), EC 2.6.1.83
   H2O, water + Glutamate + H+, proton + 2,3,4,5-Tetrahydrodipicolinate => alpha-Ketoglutarate, 2-Oxoglutarate + Diaminopimelate  (chloroplast)
   Genes: LOC107763425 or LOC107811239

5. LL-2,6-Diaminoheptanedioate 2-epimerase (R02735), EC 5.1.1.7
   Diaminopimelate <=> meso-Diaminopimelate  (chloroplast)
   Genes: LOC107796792 or LOC107805769

6. DAP decarboxylase (DAPDC_h), EC 4.1.1.20
   H+, proton + meso-Diaminopimelate => CO2, carbon dioxide + Lysine  (chloroplast)
   Genes: LOC107792812 or LOC107794250 or lcl_NW_015921639.1_prot_XP_016470536.1_62975 or lcl_NW_015923663.1_prot_XP_016472215.1_64471

7. Tetrahydrodipicolinate synthase (DHDPS_h), EC 4.3.3.7
   Pyruvate + Aspartate 4-semialdehyde => H2O, water + H+, proton + (2S,4S)-4-Hydroxy-2,3,4,5-tetrahydrodipicolinate  (chloroplast)
   Genes: lcl_NW_015834480.1_prot_XP_016505635.1_18953 or lcl_NW_015912912.1_prot_XP_016462988.1_56154